AGORA2 Clostridium ramosum VPI 0427 DSM 1402: Reactions with no subsystem
Organism: Clostridium ramosum VPI 0427 DSM 1402
2 reactions and 7 genes.

1. ATP synthase (four protons for one ATP) (ATPS4), EC 3.6.3.14
   ADP [cytosol] + 4 H+ [extracellular space] + phosphate [cytosol] -> ATP [cytosol] + H2O [cytosol] + 3 H+ [cytosol]
   Genes: 445974.6.peg.522 and 445974.6.peg.523 and 445974.6.peg.524 and 445974.6.peg.525 and 445974.6.peg.527 and 445974.6.peg.528 and 445974.6.peg.529
   MetaNetX MNXR81785

2. biomass525
   0.0078094 acyl carrier protein + 0.092476 Peptidoglycan polymer (n subunits) + 0.50006 L-alanine + 0.0078094 S-Adenosyl-L-methionine + 0.28827 L-arginine + 0.23468 L-asparagine + 0.23468 L-aspartate + 40.1701 ATP + 0.0078094 calcium(2+) + 0.0078094 Chloride + 0.0078094 CoA + 0.0078094 Co2+ + 0.12988 CTP + 0.0078094 Cu2+ + 0.08898 L-cysteine + 0.011747 dATP + 0.011747 dCTP + 0.011747 dGTP + DNA replication + 0.011747 dTTP + 0.0078094 FAD + 0.0078094 Fe2+ + 0.0078094 Fe3+ + 0.25601 L-glutamine + 0.25601 L-glutamate + 0.5958 Glycine + 0.001806 glycerol teichoic acid (n=45), linked, unsubstituted + 0.001806 glycerol teichoic acid (n=45), linked, D-ala substituted + 0.001806 glycerol teichoic acid (n=45), linked, glucose substituted + 0.2091 GTP + 34.7965 H2O + 0.092623 L-histidine + 0.28255 L-isoleucine + 0.0078094 potassium + 0.43866 L-leucine + 0.33355 L-lysine + 0.14934 L-methionine + 0.0078094 magnesium + 0.0078094 Mn2+ + 0.0078094 NAD+ + 0.0078094 NADP+ + 0.18056 L-phenylalanine + 0.21543 L-proline + Protein biosynthesis + 0.0078094 Pyridoxal 5-phosphate + 0.0078094 Riboflavin + RNA transcription + 0.2097 L-serine + 0.0078094 sulfate + 0.001885 minor teichoic acid (acetylgalactosamine glucose phosphate, n=30) + 0.24665 L-threonine + 0.055157 L-tryptophan + 0.13425 L-tyrosine + 0.092476 Undecaprenyl diphosphate + 0.001806 UDP-D-glucuronate + 0.14027 UTP + 0.4116 L-valine + 0.0078094 Zinc -> 0.092476 Peptidoglycan polymer (n-1 subunits) + 40 ADP + 0.0078094 apoprotein + Produced biomass + 40 H+ + 39.9922 phosphate + 0.6024 Diphosphate  (cytosol)